# Metabolic pathways - Auritidibacter ignavus (part 1 of 6)
KEGG pathway aig01100
Organism: Auritidibacter ignavus (Prokaryotes > Bacteria > Actinomycetota > Auritidibacter)
Genes are placed on KEGG's reference pathway by orthology. The organism may not use every step.
Only part of this genome's gene assignments is listed here.
Class: Pathway map

beta-Oxidation (module M00087, complete in this genome)
1) Palmitoyl-CoA <=> trans-Hexadec-2-enoyl-CoA. Palmitoyl-CoA + FAD <=> trans-Hexadec-2-enoyl-CoA + FADH2 (R01279, EC 1.3.3.6, 1.3.8.7, 1.3.8.8). Catalysed by acyl-CoA oxidase: QDX25_02820; acyl-CoA dehydrogenase: QDX25_08800; long-chain-acyl-CoA dehydrogenase: QDX25_09705.
2) trans-Hexadec-2-enoyl-CoA <=> (S)-3-Hydroxyhexadecanoyl-CoA. (S)-3-Hydroxyhexadecanoyl-CoA <=> trans-Hexadec-2-enoyl-CoA + H2O (R04738, EC 4.2.1.17). Catalysed by enoyl-CoA hydratase: QDX25_05400; 3-hydroxyacyl-CoA dehydrogenase / enoyl-CoA hydratase / 3-hydroxybutyryl-CoA epimerase: QDX25_08260.
3) (S)-3-Hydroxyhexadecanoyl-CoA <=> 3-Oxopalmitoyl-CoA. (S)-3-Hydroxyhexadecanoyl-CoA + NAD+ <=> 3-Oxopalmitoyl-CoA + NADH + H+ (R04737, EC 1.1.1.35). Catalysed by 3-hydroxyacyl-CoA dehydrogenase / enoyl-CoA hydratase / 3-hydroxybutyryl-CoA epimerase: QDX25_08260.
4) 3-Oxopalmitoyl-CoA <=> Tetradecanoyl-CoA + Acetyl-CoA. Reaction R03991.
5) Tetradecanoyl-CoA <=> trans-Tetradec-2-enoyl-CoA. Tetradecanoyl-CoA + FAD <=> trans-Tetradec-2-enoyl-CoA + FADH2 (R03990, EC 1.3.3.6, 1.3.8.7, 1.3.8.8). Catalysed by acyl-CoA oxidase: QDX25_02820; acyl-CoA dehydrogenase: QDX25_08800; long-chain-acyl-CoA dehydrogenase: QDX25_09705.
6) trans-Tetradec-2-enoyl-CoA <=> (S)-3-Hydroxytetradecanoyl-CoA. (S)-3-Hydroxytetradecanoyl-CoA <=> trans-Tetradec-2-enoyl-CoA + H2O (R04740, EC 4.2.1.17). Catalysed by enoyl-CoA hydratase: QDX25_05400; 3-hydroxyacyl-CoA dehydrogenase / enoyl-CoA hydratase / 3-hydroxybutyryl-CoA epimerase: QDX25_08260.
7) (S)-3-Hydroxytetradecanoyl-CoA <=> 3-Oxotetradecanoyl-CoA. (S)-3-Hydroxytetradecanoyl-CoA + NAD+ <=> 3-Oxotetradecanoyl-CoA + NADH (R04739, EC 1.1.1.35). Catalysed by 3-hydroxyacyl-CoA dehydrogenase / enoyl-CoA hydratase / 3-hydroxybutyryl-CoA epimerase: QDX25_08260.
8) 3-Oxotetradecanoyl-CoA <=> Lauroyl-CoA + Acetyl-CoA. Reaction R03858.
9) Lauroyl-CoA <=> 2-trans-Dodecenoyl-CoA. Lauroyl-CoA + FAD <=> 2-trans-Dodecenoyl-CoA + FADH2 (R03857, EC 1.3.3.6, 1.3.8.7, 1.3.8.8). Catalysed by acyl-CoA oxidase: QDX25_02820; acyl-CoA dehydrogenase: QDX25_08800; long-chain-acyl-CoA dehydrogenase: QDX25_09705.
10) 2-trans-Dodecenoyl-CoA <=> (S)-3-Hydroxydodecanoyl-CoA. (S)-3-Hydroxydodecanoyl-CoA <=> 2-trans-Dodecenoyl-CoA + H2O (R04170, EC 4.2.1.17). Catalysed by enoyl-CoA hydratase: QDX25_05400; 3-hydroxyacyl-CoA dehydrogenase / enoyl-CoA hydratase / 3-hydroxybutyryl-CoA epimerase: QDX25_08260.
11) (S)-3-Hydroxydodecanoyl-CoA <=> 3-Oxododecanoyl-CoA. (S)-3-Hydroxydodecanoyl-CoA + NAD+ <=> 3-Oxododecanoyl-CoA + NADH + H+ (R04741, EC 1.1.1.35). Catalysed by 3-hydroxyacyl-CoA dehydrogenase / enoyl-CoA hydratase / 3-hydroxybutyryl-CoA epimerase: QDX25_08260.
12) 3-Oxododecanoyl-CoA <=> Decanoyl-CoA + Acetyl-CoA. Reaction R04742.
13) Decanoyl-CoA <=> trans-Dec-2-enoyl-CoA. Decanoyl-CoA + FAD <=> trans-Dec-2-enoyl-CoA + FADH2 (R04754, EC 1.3.3.6, 1.3.8.7, 1.3.8.8). Catalysed by acyl-CoA oxidase: QDX25_02820; acyl-CoA dehydrogenase: QDX25_08800; long-chain-acyl-CoA dehydrogenase: QDX25_09705.
14) trans-Dec-2-enoyl-CoA <=> (S)-Hydroxydecanoyl-CoA. (S)-Hydroxydecanoyl-CoA <=> trans-Dec-2-enoyl-CoA + H2O (R04744, EC 4.2.1.17). Catalysed by enoyl-CoA hydratase: QDX25_05400; 3-hydroxyacyl-CoA dehydrogenase / enoyl-CoA hydratase / 3-hydroxybutyryl-CoA epimerase: QDX25_08260.
15) (S)-Hydroxydecanoyl-CoA <=> 3-Oxodecanoyl-CoA. Reaction R04743.
16) 3-Oxodecanoyl-CoA <=> Octanoyl-CoA + Acetyl-CoA. Reaction R03778.
17) Octanoyl-CoA <=> trans-Oct-2-enoyl-CoA. Octanoyl-CoA + FAD <=> trans-Oct-2-enoyl-CoA + FADH2 (R03777, EC 1.3.3.6, 1.3.8.7, 1.3.8.8). Catalysed by acyl-CoA oxidase: QDX25_02820; acyl-CoA dehydrogenase: QDX25_08800; long-chain-acyl-CoA dehydrogenase: QDX25_09705.
18) trans-Oct-2-enoyl-CoA <=> (S)-3-Hydroxyoctanoyl-CoA. (S)-3-Hydroxyoctanoyl-CoA <=> trans-Oct-2-enoyl-CoA + H2O (R04746, EC 4.2.1.17). Catalysed by enoyl-CoA hydratase: QDX25_05400; 3-hydroxyacyl-CoA dehydrogenase / enoyl-CoA hydratase / 3-hydroxybutyryl-CoA epimerase: QDX25_08260.
19) (S)-3-Hydroxyoctanoyl-CoA <=> 3-Oxooctanoyl-CoA. (S)-3-Hydroxyoctanoyl-CoA + NAD+ <=> 3-Oxooctanoyl-CoA + NADH + H+ (R04745, EC 1.1.1.35). Catalysed by 3-hydroxyacyl-CoA dehydrogenase / enoyl-CoA hydratase / 3-hydroxybutyryl-CoA epimerase: QDX25_08260.
20) 3-Oxooctanoyl-CoA <=> Hexanoyl-CoA + Acetyl-CoA. Reaction R04747.
21) Hexanoyl-CoA <=> trans-Hex-2-enoyl-CoA. Hexanoyl-CoA + FAD <=> trans-Hex-2-enoyl-CoA + FADH2 (R04751, EC 1.3.3.6, 1.3.8.7, 1.3.8.8). Catalysed by acyl-CoA oxidase: QDX25_02820; acyl-CoA dehydrogenase: QDX25_08800; long-chain-acyl-CoA dehydrogenase: QDX25_09705.
22) trans-Hex-2-enoyl-CoA <=> (S)-Hydroxyhexanoyl-CoA. (S)-Hydroxyhexanoyl-CoA <=> trans-Hex-2-enoyl-CoA + H2O (R04749, EC 4.2.1.17). Catalysed by enoyl-CoA hydratase: QDX25_05400; 3-hydroxyacyl-CoA dehydrogenase / enoyl-CoA hydratase / 3-hydroxybutyryl-CoA epimerase: QDX25_08260.
23) (S)-Hydroxyhexanoyl-CoA <=> 3-Oxohexanoyl-CoA. (S)-Hydroxyhexanoyl-CoA + NAD+ <=> 3-Oxohexanoyl-CoA + NADH + H+ (R04748, EC 1.1.1.35). Catalysed by 3-hydroxyacyl-CoA dehydrogenase / enoyl-CoA hydratase / 3-hydroxybutyryl-CoA epimerase: QDX25_08260.
24) 3-Oxohexanoyl-CoA <=> Butanoyl-CoA + Acetyl-CoA. Acetyl-CoA + Butanoyl-CoA <=> CoA + 3-Oxohexanoyl-CoA (R01177, EC 2.3.1.9). Catalysed by acetyl-CoA C-acetyltransferase: QDX25_02830, QDX25_04460, QDX25_08265, QDX25_08785.
25) Butanoyl-CoA <=> Crotonoyl-CoA. Butanoyl-CoA + FAD <=> FADH2 + Crotonoyl-CoA (R01175, EC 1.3.3.6, 1.3.8.7). Catalysed by acyl-CoA oxidase: QDX25_02820; acyl-CoA dehydrogenase: QDX25_08800.
26) Crotonoyl-CoA <=> (S)-3-Hydroxybutanoyl-CoA. (S)-3-Hydroxybutanoyl-CoA <=> Crotonoyl-CoA + H2O (R03026, EC 4.2.1.150, 4.2.1.17). Catalysed by enoyl-CoA hydratase: QDX25_05400; short-chain-enoyl-CoA hydratase: QDX25_09865; 3-hydroxyacyl-CoA dehydrogenase / enoyl-CoA hydratase / 3-hydroxybutyryl-CoA epimerase: QDX25_08260.
27) (S)-3-Hydroxybutanoyl-CoA <=> Acetoacetyl-CoA. (S)-3-Hydroxybutanoyl-CoA + NAD+ <=> Acetoacetyl-CoA + NADH + H+ (R01975, EC 1.1.1.35). Catalysed by 3-hydroxyacyl-CoA dehydrogenase / enoyl-CoA hydratase / 3-hydroxybutyryl-CoA epimerase: QDX25_08260.
28) Acetoacetyl-CoA <=> Acetyl-CoA. 2 Acetyl-CoA <=> CoA + Acetoacetyl-CoA (R00238, EC 2.3.1.9). Catalysed by acetyl-CoA C-acetyltransferase: QDX25_02830, QDX25_04460, QDX25_08265, QDX25_08785.

Tetrahydrofolate biosynthesis, GTP => THF (module M00126, complete in this genome)
1) GTP <=> Formamidopyrimidine nucleoside triphosphate. GTP + H2O <=> Formamidopyrimidine nucleoside triphosphate (R00428, EC 3.5.4.16). Catalysed by GTP cyclohydrolase IA: folE (QDX25_08670).
2) Formamidopyrimidine nucleoside triphosphate <=> 2,5-Diaminopyrimidine nucleoside triphosphate. Formamidopyrimidine nucleoside triphosphate + H2O <=> 2,5-Diaminopyrimidine nucleoside triphosphate + Formate (R05046, EC 3.5.4.16). Catalysed by GTP cyclohydrolase IA: folE.
3) 2,5-Diaminopyrimidine nucleoside triphosphate <=> 2,5-Diamino-6-(5'-triphosphoryl-3',4'-trihydroxy-2'-oxopentyl)-amino-4-oxopyrimidine (R05048, EC 3.5.4.16). Catalysed by GTP cyclohydrolase IA: folE.
4) 2,5-Diamino-6-(5'-triphosphoryl-3',4'-trihydroxy-2'-oxopentyl)-amino-4-oxopyrimidine <=> 7,8-Dihydroneopterin 3'-triphosphate. 7,8-Dihydroneopterin 3'-triphosphate + H2O <=> 2,5-Diamino-6-(5'-triphosphoryl-3',4'-trihydroxy-2'-oxopentyl)-amino-4-oxopyrimidine (R04639, EC 3.5.4.16). Catalysed by GTP cyclohydrolase IA: folE.
5) 7,8-Dihydroneopterin 3'-triphosphate <=> Dihydroneopterin phosphate. Reaction R04638.
6) Dihydroneopterin phosphate <=> 7,8-Dihydroneopterin. Reaction R04621.
  Alternative to steps 5-6: 7,8-Dihydroneopterin 3'-triphosphate <=> 7,8-Dihydroneopterin. 7,8-Dihydroneopterin 3'-triphosphate + 3 H2O <=> 7,8-Dihydroneopterin + 3 Orthophosphate (R04620, EC 3.1.3.1). Catalysed by alkaline phosphatase: QDX25_10355.
7) 7,8-Dihydroneopterin <=> 6-(Hydroxymethyl)-7,8-dihydropterin. 7,8-Dihydroneopterin <=> Glycolaldehyde + 6-(Hydroxymethyl)-7,8-dihydropterin (R03504, EC 4.1.2.25). Catalysed by 7,8-dihydroneopterin aldolase/epimerase/oxygenase: folB (QDX25_08660).
8) 6-(Hydroxymethyl)-7,8-dihydropterin <=> 6-Hydroxymethyl-7,8-dihydropterin diphosphate. ATP + 6-(Hydroxymethyl)-7,8-dihydropterin <=> AMP + 6-Hydroxymethyl-7,8-dihydropterin diphosphate (R03503, EC 2.7.6.3). Catalysed by 2-amino-4-hydroxy-6-hydroxymethyldihydropteridine diphosphokinase: folK (QDX25_08655).
9) From the product of step 7: 6-(Hydroxymethyl)-7,8-dihydropterin <=> Dihydropteroate. 6-(Hydroxymethyl)-7,8-dihydropterin + 4-Aminobenzoate <=> Dihydropteroate + H2O (R03066, EC 2.5.1.15). Catalysed by dihydropteroate synthase: folP (QDX25_08665).
10) From the product of step 8: 6-Hydroxymethyl-7,8-dihydropterin diphosphate <=> Dihydropteroate. 6-Hydroxymethyl-7,8-dihydropterin diphosphate + 4-Aminobenzoate <=> Diphosphate + Dihydropteroate (R03067, EC 2.5.1.15). Catalysed by dihydropteroate synthase: folP.
11) Dihydropteroate <=> Dihydrofolate. ATP + Dihydropteroate + L-Glutamate <=> ADP + Orthophosphate + Dihydrofolate (R02237, EC 6.3.2.12, 6.3.2.17). Catalysed by dihydrofolate synthase / folylpolyglutamate synthase: QDX25_01840.
12) Dihydrofolate <=> Tetrahydrofolate. Tetrahydrofolate + NAD+ <=> Dihydrofolate + NADH + H+ (R00936, EC 1.5.1.3). Catalysed by dihydrofolate reductase: QDX25_12140. Alternatively: Tetrahydrofolate + NADP+ <=> Dihydrofolate + NADPH + H+ (R00939, EC 1.5.1.3). Catalysed by dihydrofolate reductase: QDX25_12140.

Pentose phosphate pathway (Pentose phosphate cycle) (module M00004, complete in this genome)
1) beta-D-Glucose 6-phosphate <=> D-Glucono-1,5-lactone 6-phosphate. beta-D-Glucose 6-phosphate + NADP+ <=> D-Glucono-1,5-lactone 6-phosphate + NADPH + H+ (R02736, EC 1.1.1.363, 1.1.1.49). Catalysed by glucose-6-phosphate 1-dehydrogenase: zwf (QDX25_02635). Alternatively: beta-D-Glucose 6-phosphate + NAD+ <=> D-Glucono-1,5-lactone 6-phosphate + NADH + H+ (R10907, EC 1.1.1.363). Catalysed by glucose-6-phosphate 1-dehydrogenase: zwf.
2) D-Glucono-1,5-lactone 6-phosphate <=> 6-Phospho-D-gluconate. D-Glucono-1,5-lactone 6-phosphate + H2O <=> 6-Phospho-D-gluconate (R02035, EC 3.1.1.31). Catalysed by 6-phosphogluconolactonase: pgl (QDX25_02625).
3) 6-Phospho-D-gluconate <=> D-Ribulose 5-phosphate. 6-Phospho-D-gluconate + NADP+ <=> D-Ribulose 5-phosphate + CO2 + NADPH + H+ (R01528, EC 1.1.1.44). Catalysed by 6-phosphogluconate dehydrogenase: gndA (QDX25_01600). Alternatively: 6-Phospho-D-gluconate + NAD+ <=> D-Ribulose 5-phosphate + CO2 + NADH + H+ (R10221, EC 1.1.1.343). Catalysed by 6-phosphogluconate dehydrogenase: gndA.
4) D-Ribulose 5-phosphate <=> D-Xylulose 5-phosphate (R01529, EC 5.1.3.1). Catalysed by ribulose-phosphate 3-epimerase: rpe (QDX25_02385).
5) From the product of step 3: D-Ribulose 5-phosphate <=> D-Ribose 5-phosphate. D-Ribose 5-phosphate <=> D-Ribulose 5-phosphate (R01056, EC 5.3.1.6). Catalysed by ribose 5-phosphate isomerase B: QDX25_01765.
6) D-Ribose 5-phosphate + D-Xylulose 5-phosphate <=> Sedoheptulose 7-phosphate + D-Glyceraldehyde 3-phosphate. Sedoheptulose 7-phosphate + D-Glyceraldehyde 3-phosphate <=> D-Ribose 5-phosphate + D-Xylulose 5-phosphate (R01641, EC 2.2.1.1). Catalysed by transketolase: tkt (QDX25_02650).
7) Sedoheptulose 7-phosphate + D-Glyceraldehyde 3-phosphate <=> D-Erythrose 4-phosphate + D-Fructose 6-phosphate (R08575, EC 2.2.1.2). Catalysed by transaldolase: tal (QDX25_02645).
8) D-Erythrose 4-phosphate + D-Xylulose 5-phosphate <=> D-Fructose 6-phosphate + D-Glyceraldehyde 3-phosphate. D-Fructose 6-phosphate + D-Glyceraldehyde 3-phosphate <=> D-Erythrose 4-phosphate + D-Xylulose 5-phosphate (R01067, EC 2.2.1.1). Catalysed by transketolase: tkt.
9) D-Fructose 6-phosphate <=> alpha-D-Glucose 6-phosphate. alpha-D-Glucose 6-phosphate <=> D-Fructose 6-phosphate (R13199, EC 5.3.1.9). Catalysed by glucose-6-phosphate isomerase: QDX25_02640.
10) alpha-D-Glucose 6-phosphate <=> beta-D-Glucose 6-phosphate (R02739, EC 5.3.1.9). Catalysed by glucose-6-phosphate isomerase: QDX25_02640.

Citrate cycle (TCA cycle, Krebs cycle) (module M00009, complete in this genome)
1) Acetyl-CoA + Oxaloacetate <=> Citrate. Citrate + CoA <=> Acetyl-CoA + H2O + Oxaloacetate (R00351, EC 2.3.3.1). Catalysed by citrate synthase: QDX25_00300, QDX25_07380.
2) Citrate <=> Isocitrate. Citrate <=> cis-Aconitate + H2O (R01325, EC 4.2.1.3). Catalysed by aconitate hydratase: acnA (QDX25_03865), QDX25_10030. Then: Isocitrate <=> cis-Aconitate + H2O (R01900, EC 4.2.1.3). Catalysed by aconitate hydratase: acnA, QDX25_10030. Alternatively: Citrate <=> Isocitrate (R01324, EC 4.2.1.3). Catalysed by aconitate hydratase: acnA, QDX25_10030.
3) Isocitrate <=> 2-Oxoglutarate. Isocitrate + NADP+ <=> Oxalosuccinate + NADPH + H+ (R01899, EC 1.1.1.42). Catalysed by isocitrate dehydrogenase: QDX25_06665. Then: Oxalosuccinate <=> 2-Oxoglutarate + CO2 (R00268, EC 1.1.1.42). Catalysed by isocitrate dehydrogenase: QDX25_06665. Alternatively: Isocitrate + NADP+ <=> 2-Oxoglutarate + CO2 + NADPH + H+ (R00267, EC 1.1.1.42). Catalysed by isocitrate dehydrogenase: QDX25_06665.
4) 2-Oxoglutarate + Enzyme N6-(lipoyl)lysine => [Dihydrolipoyllysine-residue succinyltransferase] S-succinyldihydrolipoyllysine. 2-Oxoglutarate + Thiamin diphosphate <=> 3-Carboxy-1-hydroxypropyl-ThPP + CO2 (R00621, EC 1.2.4.2). Catalysed by multifunctional 2-oxoglutarate metabolism enzyme: QDX25_00865. Then: 3-Carboxy-1-hydroxypropyl-ThPP + Enzyme N6-(lipoyl)lysine <=> [Dihydrolipoyllysine-residue succinyltransferase] S-succinyldihydrolipoyllysine + Thiamin diphosphate (R03316, EC 1.2.4.2). Catalysed by multifunctional 2-oxoglutarate metabolism enzyme: QDX25_00865. Alternatively: 2-Oxoglutarate + Enzyme N6-(lipoyl)lysine <=> [Dihydrolipoyllysine-residue succinyltransferase] S-succinyldihydrolipoyllysine + CO2 (R01700, EC 1.2.4.2). Catalysed by multifunctional 2-oxoglutarate metabolism enzyme: QDX25_00865.
5) [Dihydrolipoyllysine-residue succinyltransferase] S-succinyldihydrolipoyllysine => Succinyl-CoA + Enzyme N6-(dihydrolipoyl)lysine. Succinyl-CoA + Enzyme N6-(dihydrolipoyl)lysine <=> CoA + [Dihydrolipoyllysine-residue succinyltransferase] S-succinyldihydrolipoyllysine (R02570, EC 2.3.1.61). Catalysed by multifunctional 2-oxoglutarate metabolism enzyme: QDX25_00865.
6) Enzyme N6-(dihydrolipoyl)lysine <=> Enzyme N6-(lipoyl)lysine. Enzyme N6-(dihydrolipoyl)lysine + NAD+ <=> Enzyme N6-(lipoyl)lysine + NADH + H+ (R07618, EC 1.8.1.4). Catalysed by dihydrolipoyl dehydrogenase: lpdA (QDX25_03990).
7) Succinyl-CoA <=> Succinate. ATP + Succinate + CoA <=> ADP + Orthophosphate + Succinyl-CoA (R00405, EC 6.2.1.5). Catalysed by succinyl-CoA synthetase alpha subunit: sucD (QDX25_06745); succinyl-CoA synthetase beta subunit: sucC (QDX25_06750).
8) Succinate <=> Fumarate. Quinone + Succinate <=> Hydroquinone + Fumarate (R02164, EC 1.3.5.1). Catalysed by succinate dehydrogenase flavoprotein subunit: sdhA (QDX25_06335); succinate dehydrogenase iron-sulfur subunit: QDX25_06340; succinate dehydrogenase cytochrome b subunit: sdhC (QDX25_06325).
9) Fumarate <=> (S)-Malate. (S)-Malate <=> Fumarate + H2O (R01082, EC 4.2.1.2). Catalysed by fumarate hydratase, class II: QDX25_06170.
10) (S)-Malate <=> Oxaloacetate. (S)-Malate + Quinone <=> Oxaloacetate + Hydroquinone (R00361, EC 1.1.5.4). Catalysed by malate dehydrogenase (quinone): QDX25_01125.

Valine/isoleucine biosynthesis, pyruvate => valine / 2-oxobutanoate => isoleucine (module M00019, complete in this genome)
1) Pyruvate <=> (S)-2-Acetolactate. (S)-2-Acetolactate + CO2 <=> 2 Pyruvate (R00226, EC 2.2.1.6). Catalysed by acetolactate synthase I/II/III large subunit: QDX25_01240, QDX25_10645; acetolactate synthase I/III small subunit: ilvN (QDX25_01245).
2) (S)-2-Acetolactate <=> 3-Hydroxy-3-methyl-2-oxobutanoic acid (R05071, EC 1.1.1.86). Catalysed by ketol-acid reductoisomerase: ilvC (QDX25_01250).
3) 3-Hydroxy-3-methyl-2-oxobutanoic acid => (R)-2,3-Dihydroxy-3-methylbutanoate. (R)-2,3-Dihydroxy-3-methylbutanoate + NADP+ <=> 3-Hydroxy-3-methyl-2-oxobutanoic acid + NADPH + H+ (R04440, EC 1.1.1.86). Catalysed by ketol-acid reductoisomerase: ilvC.
  Alternative to steps 2-3: (S)-2-Acetolactate => (R)-2,3-Dihydroxy-3-methylbutanoate. (R)-2,3-Dihydroxy-3-methylbutanoate + NADP+ <=> (S)-2-Acetolactate + NADPH + H+ (R04439, EC 1.1.1.86). Catalysed by ketol-acid reductoisomerase: ilvC.
4) (R)-2,3-Dihydroxy-3-methylbutanoate <=> 3-Methyl-2-oxobutanoic acid. (R)-2,3-Dihydroxy-3-methylbutanoate <=> 3-Methyl-2-oxobutanoic acid + H2O (R04441, EC 4.2.1.9). Catalysed by dihydroxy-acid dehydratase: ilvD (QDX25_01235).
5) 3-Methyl-2-oxobutanoic acid <=> L-Valine. L-Valine + 2-Oxoglutarate <=> 3-Methyl-2-oxobutanoic acid + L-Glutamate (R01214, EC 2.6.1.42). Catalysed by branched-chain amino acid aminotransferase: QDX25_01270.
6) New starting compound: 2-Oxobutanoate <=> (S)-2-Aceto-2-hydroxybutanoate. Pyruvate + 2-Oxobutanoate <=> (S)-2-Aceto-2-hydroxybutanoate + CO2 (R08648, EC 2.2.1.6). Catalysed by acetolactate synthase I/II/III large subunit: QDX25_01240, QDX25_10645; acetolactate synthase I/III small subunit: ilvN.
7) (S)-2-Aceto-2-hydroxybutanoate <=> (R)-3-Hydroxy-3-methyl-2-oxopentanoate (R05069, EC 1.1.1.86). Catalysed by ketol-acid reductoisomerase: ilvC.
8) (R)-3-Hydroxy-3-methyl-2-oxopentanoate => (R)-2,3-Dihydroxy-3-methylpentanoate. (R)-2,3-Dihydroxy-3-methylpentanoate + NADP+ <=> (R)-3-Hydroxy-3-methyl-2-oxopentanoate + NADPH + H+ (R05068, EC 1.1.1.86). Catalysed by ketol-acid reductoisomerase: ilvC.
9) (R)-2,3-Dihydroxy-3-methylpentanoate <=> (S)-3-Methyl-2-oxopentanoic acid. (R)-2,3-Dihydroxy-3-methylpentanoate <=> (S)-3-Methyl-2-oxopentanoic acid + H2O (R05070, EC 4.2.1.9). Catalysed by dihydroxy-acid dehydratase: ilvD.
10) (S)-3-Methyl-2-oxopentanoic acid <=> L-Isoleucine. L-Isoleucine + 2-Oxoglutarate <=> (S)-3-Methyl-2-oxopentanoic acid + L-Glutamate (R02199, EC 2.6.1.42). Catalysed by branched-chain amino acid aminotransferase: QDX25_01270.

De novo purine biosynthesis, PRPP + glutamine => IMP (module M00048, complete in this genome)
1) 5-Phospho-alpha-D-ribose 1-diphosphate + L-Glutamine <=> 5-Phosphoribosylamine. 5-Phosphoribosylamine + Diphosphate + L-Glutamate <=> L-Glutamine + 5-Phospho-alpha-D-ribose 1-diphosphate + H2O (R01072, EC 2.4.2.14). Catalysed by amidophosphoribosyltransferase: purF (QDX25_05710).
2) 5-Phosphoribosylamine <=> 5'-Phosphoribosylglycinamide. ATP + 5-Phosphoribosylamine + Glycine <=> ADP + Orthophosphate + 5'-Phosphoribosylglycinamide (R04144, EC 6.3.4.13). Catalysed by phosphoribosylamine---glycine ligase: purD (QDX25_11700).
3) 5'-Phosphoribosylglycinamide <=> 5'-Phosphoribosyl-N-formylglycinamide. 10-Formyltetrahydrofolate + 5'-Phosphoribosylglycinamide <=> Tetrahydrofolate + 5'-Phosphoribosyl-N-formylglycinamide (R04325, EC 2.1.2.2). Catalysed by phosphoribosylglycinamide formyltransferase 1: purN (QDX25_06680).
4) 5'-Phosphoribosyl-N-formylglycinamide <=> 2-(Formamido)-N1-(5'-phosphoribosyl)acetamidine. ATP + 5'-Phosphoribosyl-N-formylglycinamide + L-Glutamine + H2O <=> ADP + Orthophosphate + 2-(Formamido)-N1-(5'-phosphoribosyl)acetamidine + L-Glutamate (R04463, EC 6.3.5.3). Catalysed by phosphoribosylformylglycinamidine synthase subunit PurS: purS (QDX25_08255); phosphoribosylformylglycinamidine synthase subunit PurQ / glutaminase: purQ (QDX25_08250); phosphoribosylformylglycinamidine synthase subunit PurL: purL (QDX25_08245).
5) 2-(Formamido)-N1-(5'-phosphoribosyl)acetamidine <=> Aminoimidazole ribotide. ATP + 2-(Formamido)-N1-(5'-phosphoribosyl)acetamidine <=> ADP + Orthophosphate + Aminoimidazole ribotide (R04208, EC 6.3.3.1). Catalysed by phosphoribosylformylglycinamidine cyclo-ligase: purM (QDX25_11675).
6) Aminoimidazole ribotide <=> 5-Carboxyamino-1-(5-phospho-D-ribosyl)imidazole. ATP + Aminoimidazole ribotide + HCO3- <=> ADP + Orthophosphate + 5-Carboxyamino-1-(5-phospho-D-ribosyl)imidazole (R07404, EC 6.3.4.18). Catalysed by 5-(carboxyamino)imidazole ribonucleotide synthase: QDX25_06135.
7) 5-Carboxyamino-1-(5-phospho-D-ribosyl)imidazole <=> 1-(5-Phospho-D-ribosyl)-5-amino-4-imidazolecarboxylate (R07405, EC 5.4.99.18). Catalysed by 5-(carboxyamino)imidazole ribonucleotide mutase: purE (QDX25_06140).
8) 1-(5-Phospho-D-ribosyl)-5-amino-4-imidazolecarboxylate <=> 1-(5'-Phosphoribosyl)-5-amino-4-(N-succinocarboxamide)-imidazole. ATP + 1-(5-Phospho-D-ribosyl)-5-amino-4-imidazolecarboxylate + L-Aspartate <=> ADP + Orthophosphate + 1-(5'-Phosphoribosyl)-5-amino-4-(N-succinocarboxamide)-imidazole (R04591, EC 6.3.2.6). Catalysed by phosphoribosylaminoimidazole-succinocarboxamide synthase: QDX25_11705.
9) 1-(5'-Phosphoribosyl)-5-amino-4-(N-succinocarboxamide)-imidazole <=> 1-(5'-Phosphoribosyl)-5-amino-4-imidazolecarboxamide. 1-(5'-Phosphoribosyl)-5-amino-4-(N-succinocarboxamide)-imidazole <=> Fumarate + 1-(5'-Phosphoribosyl)-5-amino-4-imidazolecarboxamide (R04559, EC 4.3.2.2). Catalysed by adenylosuccinate lyase: purB (QDX25_10880).
10) 1-(5'-Phosphoribosyl)-5-amino-4-imidazolecarboxamide <=> 1-(5'-Phosphoribosyl)-5-formamido-4-imidazolecarboxamide. 10-Formyltetrahydrofolate + 1-(5'-Phosphoribosyl)-5-amino-4-imidazolecarboxamide <=> Tetrahydrofolate + 1-(5'-Phosphoribosyl)-5-formamido-4-imidazolecarboxamide (R04560, EC 2.1.2.3). Catalysed by phosphoribosylaminoimidazolecarboxamide formyltransferase / IMP cyclohydrolase: purH (QDX25_06675).
11) 1-(5'-Phosphoribosyl)-5-formamido-4-imidazolecarboxamide <=> IMP. IMP + H2O <=> 1-(5'-Phosphoribosyl)-5-formamido-4-imidazolecarboxamide (R01127, EC 3.5.4.10). Catalysed by phosphoribosylaminoimidazolecarboxamide formyltransferase / IMP cyclohydrolase: purH.

Histidine biosynthesis, PRPP => histidine (module M00026, complete in this genome)
1) 5-Phospho-alpha-D-ribose 1-diphosphate <=> 1-(5-Phospho-D-ribosyl)-ATP. 1-(5-Phospho-D-ribosyl)-ATP + Diphosphate <=> ATP + 5-Phospho-alpha-D-ribose 1-diphosphate (R01071, EC 2.4.2.17). Catalysed by ATP phosphoribosyltransferase: hisG (QDX25_02400).
2) 1-(5-Phospho-D-ribosyl)-ATP <=> Phosphoribosyl-AMP. 1-(5-Phospho-D-ribosyl)-ATP + H2O <=> Phosphoribosyl-AMP + Diphosphate (R04035, EC 3.6.1.31). Catalysed by phosphoribosyl-ATP pyrophosphohydrolase: QDX25_02395.
3) Phosphoribosyl-AMP <=> 5-(5-Phospho-D-ribosylaminoformimino)-1-(5-phosphoribosyl)-imidazole-4-carboxamide. Phosphoribosyl-AMP + H2O <=> 5-(5-Phospho-D-ribosylaminoformimino)-1-(5-phosphoribosyl)-imidazole-4-carboxamide (R04037, EC 3.5.4.19). Catalysed by phosphoribosyl-AMP cyclohydrolase: hisI (QDX25_02415).
4) 5-(5-Phospho-D-ribosylaminoformimino)-1-(5-phosphoribosyl)-imidazole-4-carboxamide <=> N-(5'-Phospho-D-1'-ribulosylformimino)-5-amino-1-(5''-phospho-D-ribosyl)-4-imidazolecarboxamide (R04640, EC 5.3.1.16). Catalysed by phosphoribosyl isomerase A: priA (QDX25_04600).
5) N-(5'-Phospho-D-1'-ribulosylformimino)-5-amino-1-(5''-phospho-D-ribosyl)-4-imidazolecarboxamide <=> D-erythro-1-(Imidazol-4-yl)glycerol 3-phosphate. N-(5'-Phospho-D-1'-ribulosylformimino)-5-amino-1-(5''-phospho-D-ribosyl)-4-imidazolecarboxamide + L-Glutamine <=> D-erythro-1-(Imidazol-4-yl)glycerol 3-phosphate + 1-(5'-Phosphoribosyl)-5-amino-4-imidazolecarboxamide + L-Glutamate (R04558, EC 4.3.2.10). Catalysed by imidazole glycerol-phosphate synthase subunit HisF: hisF (QDX25_02405); imidazole glycerol-phosphate synthase subunit HisH: hisH (QDX25_04610).
6) D-erythro-1-(Imidazol-4-yl)glycerol 3-phosphate <=> 3-(Imidazol-4-yl)-2-oxopropyl phosphate. D-erythro-1-(Imidazol-4-yl)glycerol 3-phosphate <=> 3-(Imidazol-4-yl)-2-oxopropyl phosphate + H2O (R03457, EC 4.2.1.19). Catalysed by imidazoleglycerol-phosphate dehydratase: hisB (QDX25_04615).
7) 3-(Imidazol-4-yl)-2-oxopropyl phosphate <=> L-Histidinol phosphate. L-Histidinol phosphate + 2-Oxoglutarate <=> 3-(Imidazol-4-yl)-2-oxopropyl phosphate + L-Glutamate (R03243, EC 2.6.1.9). Catalysed by histidinol-phosphate aminotransferase: QDX25_04620, QDX25_10900.
8) L-Histidinol phosphate <=> L-Histidinol. L-Histidinol phosphate + H2O <=> L-Histidinol + Orthophosphate (R03013, EC 3.1.3.15). Catalysed by histidinol-phosphatase: hisN (QDX25_00830).
9) L-Histidinol <=> L-Histidinal. L-Histidinol + NAD+ <=> L-Histidinal + NADH + H+ (R03012, EC 1.1.1.23). Catalysed by histidinol dehydrogenase: hisD (QDX25_11295).
10) L-Histidinal <=> L-Histidine. L-Histidinal + H2O + NAD+ <=> L-Histidine + NADH + H+ (R01163, EC 1.1.1.23). Catalysed by histidinol dehydrogenase: hisD.

Glycolysis (Embden-Meyerhof pathway), glucose => pyruvate (module M00001, complete in this genome)
1) alpha-D-Glucose <=> alpha-D-Glucose 6-phosphate. Polyphosphate + alpha-D-Glucose <=> Polyphosphate + alpha-D-Glucose 6-phosphate (R02189, EC 2.7.1.63). Catalysed by polyphosphate glucokinase: QDX25_04060.
2) alpha-D-Glucose 6-phosphate <=> D-Fructose 6-phosphate. Reaction R13199 (QDX25_02640), as in step 9 of module M00004.
3) D-Fructose 6-phosphate <=> D-Fructose 1,6-bisphosphate. ATP + D-Fructose 6-phosphate <=> ADP + D-Fructose 1,6-bisphosphate (R00756, EC 2.7.1.11). Catalysed by ATP-dependent phosphofructokinase / diphosphate-dependent phosphofructokinase: QDX25_12190.
4) D-Fructose 1,6-bisphosphate <=> Glycerone phosphate + D-Glyceraldehyde 3-phosphate (R01068, EC 4.1.2.13). Catalysed by fructose-bisphosphate aldolase, class II: fbaA (QDX25_08110).
5) Glycerone phosphate <=> D-Glyceraldehyde 3-phosphate. D-Glyceraldehyde 3-phosphate <=> Glycerone phosphate (R01015, EC 5.3.1.1). Catalysed by triosephosphate isomerase (TIM): tpiA (QDX25_02615).
6) D-Glyceraldehyde 3-phosphate <=> 3-Phospho-D-glyceroyl phosphate. D-Glyceraldehyde 3-phosphate + Orthophosphate + NAD+ <=> 3-Phospho-D-glyceroyl phosphate + NADH + H+ (R01061, EC 1.2.1.12). Catalysed by glyceraldehyde 3-phosphate dehydrogenase (phosphorylating): QDX25_01650, gap (QDX25_02605).
7) 3-Phospho-D-glyceroyl phosphate <=> 3-Phospho-D-glycerate. ATP + 3-Phospho-D-glycerate <=> ADP + 3-Phospho-D-glyceroyl phosphate (R01512, EC 2.7.2.3). Catalysed by phosphoglycerate kinase: QDX25_02610.
8) 3-Phospho-D-glycerate <=> 2-Phospho-D-glycerate. 2-Phospho-D-glycerate <=> 3-Phospho-D-glycerate (R01518, EC 5.4.2.11). Catalysed by 2,3-bisphosphoglycerate-dependent phosphoglycerate mutase: QDX25_07035.
9) 2-Phospho-D-glycerate <=> Phosphoenolpyruvate. 2-Phospho-D-glycerate <=> Phosphoenolpyruvate + H2O (R00658, EC 4.2.1.11). Catalysed by enolase 1/2/3: eno (QDX25_06280).
10) Phosphoenolpyruvate <=> Pyruvate. ATP + Pyruvate <=> ADP + Phosphoenolpyruvate (R00200, EC 2.7.1.40). Catalysed by pyruvate kinase: pyk (QDX25_02455).

Gluconeogenesis, oxaloacetate => fructose-6P (module M00003, complete in this genome)
1) Oxaloacetate <=> Phosphoenolpyruvate. GTP + Oxaloacetate <=> GDP + Phosphoenolpyruvate + CO2 (R00431, EC 4.1.1.32). Catalysed by phosphoenolpyruvate carboxykinase (GTP): QDX25_07145. Alternatively: ITP + Oxaloacetate <=> IDP + Phosphoenolpyruvate + CO2 (R00726, EC 4.1.1.32). Catalysed by phosphoenolpyruvate carboxykinase (GTP): QDX25_07145.
2) Phosphoenolpyruvate <=> 2-Phospho-D-glycerate. Reaction R00658 (eno), as in step 9 of module M00001.
3) 2-Phospho-D-glycerate <=> 3-Phospho-D-glycerate. Reaction R01518 (QDX25_07035), as in step 8 of module M00001.
4) 3-Phospho-D-glycerate <=> 3-Phospho-D-glyceroyl phosphate. Reaction R01512 (QDX25_02610), as in step 7 of module M00001.
5) 3-Phospho-D-glyceroyl phosphate <=> D-Glyceraldehyde 3-phosphate. Reaction R01061 (QDX25_01650, gap), as in step 6 of module M00001.
6) D-Glyceraldehyde 3-phosphate <=> Glycerone phosphate. Reaction R01015 (tpiA), as in step 5 of module M00001.
7) Glycerone phosphate + D-Glyceraldehyde 3-phosphate <=> D-Fructose 1,6-bisphosphate. Reaction R01068 (fbaA), as in step 4 of module M00001.
8) D-Fructose 1,6-bisphosphate <=> D-Fructose 6-phosphate. D-Fructose 1,6-bisphosphate + H2O <=> D-Fructose 6-phosphate + Orthophosphate (R00762, EC 3.1.3.11). Catalysed by fructose-1,6-bisphosphatase II: glpX (QDX25_06155).

Methionine biosynthesis, aspartate => homoserine => methionine (module M00017, complete in this genome)
1) L-Aspartate <=> 4-Phospho-L-aspartate. ATP + L-Aspartate <=> ADP + 4-Phospho-L-aspartate (R00480, EC 2.7.2.4). Catalysed by aspartate kinase: QDX25_07690.
2) 4-Phospho-L-aspartate <=> L-Aspartate 4-semialdehyde. L-Aspartate 4-semialdehyde + Orthophosphate + NADP+ <=> 4-Phospho-L-aspartate + NADPH + H+ (R02291, EC 1.2.1.11). Catalysed by aspartate-semialdehyde dehydrogenase: asd (QDX25_12130).
